One subsystem of 1491.662 (emmamglass/PATHGENN), a genome-scale metabolic model of Clostridium botulinum: 25 reactions and 59 genes.
The model file names no subsystems; reactions are grouped by the subsystem or pathway that their identifiers have in BiGG, VMH, KEGG or MetaCyc, so a group may be only a fragment of its pathway.
Identifiers like jpo:G7058_08700 are KEGG genes, often of other species, which seem to stand in for this genome's matching genes.

- Acetyl-CoA + Putrescine → N-Acetylputrescine + CoA + H+ in the cytosol. Acetyl-Coa:Putrescine N-Acetyltransferase (EC 2.3.1.57), encoded by jpo:G7058_08700 or sbx:CA265_07995 or paln:B0W48_16205 or cbj:H04402_01953 or cbo:CBO1174 or lwi:UE46_02515 or kpf:IX53_01195 or cbut:ATN24_01535 or erd:G7062_03840 or bby:CY96_22990 or cat:CA2559_12768 or cdf:CD630_12120.
- H2O + O2 + N-Acetylputrescine → N4-Acetylaminobutanal + NH3 + H2O2 in the cytosol. N-Acetylputrescine:oxygen (EC 1.4.3.4), encoded by cby:CLM_1349.
- H2O + NAD + N4-Acetylaminobutanal ⇌ 4-Acetamidobutanoate + NADH + 2 H+ in the cytosol. N4-Acetylaminobutanal:NAD+ oxidoreductase (EC 1.2.1.3), encoded by cbf:CLI_1188.
- Creatinine + H2O + H+ ⇌ N-Methylhydantoin + NH3 in the cytosol. Creatinine iminohydrolase (EC 3.5.4.1, 3.5.4.21), encoded by nma:NMA1129 or loki:Lokiarch_40350 or cbf:CLI_2125.
- (R)-Lipoic acid + 5-Aminopentanoate ⇌ D-Proline + Dihydrolipoate in the cytosol. 5-Aminopentanoate:lipoate oxidoreductase (cyclizing) (EC 1.21.4.1), encoded by toc:Toce_1679 or cbb:CLD_2158 or cba:CLB_2328 or cba:CLB_2349 or cba:CLB_2347 or ccha:ELD05_12230 or cby:CLM_2759 or cbj:H04402_02506 or cbi:CLJ_B2691 or cbj:H04402_02490 or vao:FA707_05395 or ctyk:CTK_C02890.
- N-Acetylornithine + Carbamoylphosphate → N-Acetyl-L-citrulline + Phosphate + H+ in the cytosol. carbamoyl-phosphate:N2-acetyl-L-ornithine carbamoyltransferase (EC 2.1.3.9), encoded by bpj:B2904_orf2101.
- Creatinine + H2O ⇌ Creatine in the cytosol. Creatinine amidohydrolase (EC 3.5.2.10), encoded by crs:FQB35_12790 or cbi:CLJ_B3714 or cby:CLM_3873.
- (2S,4R)-2-amino-4-hydroxypentanedioate + 2-Oxoglutarate ⇌ (2R)-2-hydroxy-4-oxopentanedioate + L-Glutamate in the cytosol. L-erythro-4-Hydroxyglutamate:2-oxoglutarate aminotransferase (EC 2.6.1.1, 2.6.1.23), encoded by cby:CLM_2691 or pho:PH0771 or pbs:Plabr_3956 or cbo:CBO1804 or cbo:CBO1014.
- Acetyl-CoA + L-Glutamate → N-Acetyl-L-glutamate + CoA + H+ in the cytosol. Amino-Acid N-Acetyltransferase (EC 2.3.1.1), encoded by vvy:VVA1340 or mpc:Mar181_1086 or dsy:DSY1415.
- 4-Guanidinobutanamide + H2O → 4-Guanidinobutanoate + NH3 in the cytosol. 4-Guanidinobutanamide amidohydrolase (EC 3.5.1.4), encoded by lagg:B0E33_10030 or vei:Veis_0353.
- L-Arginine + H2O → Citrulline + NH3 in the cytosol. ARGININE-DEIMINASE-RXN (EC 3.5.3.6), encoded by cby:CLM_0109 or cbo:CBO1587.
- ATP + L-Arginine ⇌ Phosphoarginine + ADP + H+ in the cytosol. Atp:L-Arginine Nomega-Phosphotransferase (EC 2.7.3.3), encoded by alp:LPB137_00180.
- gamma-L-Glutamylputrescine + H2O + O2 → gamma-glutamyl-gamma-butyraldehyde + NH3 + H2O2 in the cytosol. rxn05124 (EC 1.4.3.-, 1.4.3.M3), encoded by btt:HD73_0482 or bac:BamMC406_5161.
- 4-Aminobutanal + H2O + NADP ⇌ NADPH + 2 H+ + GABA in the cytosol. 4-Aminobutyraldehyde:NAD+ oxidoreductase (EC 1.2.1.3), encoded by cbf:CLI_1188.
- H2O + NAD + 4-Aminobutanal ⇌ NADH + 2 H+ + GABA in the cytosol. 1-pyrroline dehydrogenase (EC 1.2.1.-, 1.2.1.19, 1.2.1.3), encoded by cbf:CLI_1188.
- Ornithine + Carbamoylphosphate → Phosphate + H+ + Citrulline in the cytosol. Carbamoyl-phosphate:L-ornithine carbamoyltransferase (EC 2.1.3.3), encoded by cbb:CLD_1972.
- trans-4-Hydroxy-L-proline + NAD ⇌ 3-Hydroxy-L-1-pyrroline-5-carboxylate + NADH + 2 H+ in the cytosol. HPROa (EC 1.5.1.2), encoded by cby:CLM_3594 or fpla:A4U99_07255.
- NADP + trans-4-Hydroxy-L-proline ⇌ NADPH + 2 H+ + 3-Hydroxy-L-1-pyrroline-5-carboxylate in the cytosol. L-hydroxyproline dehydrogenase (NADP) (EC 1.5.1.2), encoded by cby:CLM_3594 or fpla:A4U99_07255.
- Allophanate + H2O + 3 H+ → 2 CO2 + 2 NH3 in the cytosol. Urea-1-carboxylate amidohydrolase (EC 3.5.1.54), encoded by ndp:E2C04_14660.
- L-Arginine + H+ ⇌ CO2 + Agmatine in the cytosol. ARGDC (EC 4.1.1.19), encoded by cby:CLM_3523.
- Agmatine + H2O → N-Carbamoylputrescine + NH3 in the cytosol. AGMATINE-DEIMINASE-RXN (EC 3.5.3.12), encoded by cby:CLM_1030.
- Ornithine → L-Proline + NH3 in the cytosol. L-Ornithine Ammonia-Lyase (Cyclizing; L-Proline-Forming) (EC 4.3.1.12), encoded by cbi:CLJ_B2805.
- L-Proline → D-Proline in the cytosol. Proline Racemase (EC 5.1.1.4), encoded by hdi:HDIA_0807 or apra:G3A50_21160 or cbo:CBO2474 or sbh:SBI_03149.
- NADP + L-Proline ⇌ 1-Pyrroline-5-carboxylate + NADPH + 2 H+ in the cytosol. 1-pyrroline-5-carboxylate reductase (EC 1.5.1.2), encoded by cby:CLM_3594 or fpla:A4U99_07255.
- NAD + L-Proline ⇌ NADH + 2 H+ + 1-Pyrroline-5-carboxylate in the cytosol. 1-pyrroline-5-carboxylate reductase (EC 1.5.1.2), encoded by cby:CLM_3594 or fpla:A4U99_07255.

Subsystem: Arginine and proline metabolism